One subsystem of ModelinRefCondition_34hpp_c (bgoli/cbmpy-dev), a genome-scale metabolic model of an organism or community that the file does not name: 3 reactions.
The model file names no subsystems; reactions are grouped by the subsystem or pathway that their identifiers have in BiGG, VMH, KEGG or MetaCyc, so a group may be only a fragment of its pathway.

reaction | equation | compartment | EC | gene rule | PMID
GDP-L-fucose synthase | H+ + NADPH + GDP-4-dehydro-6-deoxy-D-mannose -> NADP+ + GDP-L-fucose | cytosol | 1.1.1.271 | - | -
D-Fructose 1-phosphate D-glyceraldehyde-3-phosphate-lyase | D-Fructose 1-phosphate <-> D-Glyceraldehyde + Dihydroxyacetone phosphate | cytosol | 4.1.2.13 | - | -
mannose-1-phosphate guanylyltransferase | H+ + GTP + D-Mannose 1-phosphate -> Diphosphate + GDP-D-mannose | cytosol | 2.7.7.13 | - | -

Subsystem: Fructose and mannose metabolism